Drug metabolism - cytochrome P450 in Gardnerella vaginalis
Subsystem of 2702.153 (emmamglass/bacterialvaginosis_interactions), a genome-scale metabolic model of Gardnerella vaginalis. It holds 3 reactions and 1 gene.
The model file names no subsystems; reactions are grouped by the subsystem or pathway that their identifiers have in BiGG, VMH, KEGG or MetaCyc, so a group may be only a fragment of its pathway.
Gene identifiers with a prefix, such as gvg:HMPREF0421_20841, appear to be sequence matches in KEGG and can belong to other species.

1. 2-phenyl-1,3-propanediol monocarbamate:NAD+ oxidoreductase, EC 1.1.1.1
   2-Phenyl-1,3-propanediol monocarbamate + NAD <-> 3-Carbamoyl-2-phenylpropionaldehyde + NADH + H+  (cytosol)
   Genes: gvg:HMPREF0421_20841

2. 4-hydroxy-5-phenyltetrahydro-1,3-oxazin-2-one:NAD+ oxidoreductase, EC 1.1.1.1
   4-Hydroxy-5-phenyltetrahydro-1,3-oxazin-2-one + NAD -> 5-Phenyl-1,3-oxazinane-2,4-dione + NADH + H+  (cytosol)
   Genes: gvg:HMPREF0421_20841

3. alcophosphamide:NAD+ oxidoreductase, EC 1.1.1.1
   Aldophosphamide + NADH + H+ <-> Alcophosphamide + NAD  (cytosol)
   Genes: gvg:HMPREF0421_20841